Pathway: Carbon fixation in photosynthetic organisms - Helicobacter pylori UM037
KEGG pathway hpyi00710
Organism: Helicobacter pylori UM037 (Prokaryotes > Bacteria > Campylobacterota > Helicobacter)
Projected from a reference pathway through KEGG orthologs, so not all of it need apply to this organism.
Class: Metabolism > Energy metabolism

## Reductive pentose phosphate cycle (Calvin cycle) (module M00165, partly present)
1. CO2 + D-Ribulose 1,5-bisphosphate => 3-Phospho-D-glycerate. Reaction R00024. No gene is listed for this step.
2. 3-Phospho-D-glycerate => 3-Phospho-D-glyceroyl phosphate. ATP + 3-Phospho-D-glycerate <=> ADP + 3-Phospho-D-glyceroyl phosphate (R01512, EC 2.7.2.3). Catalysed by phosphoglycerate kinase: pgk (K750_01710).
3. 3-Phospho-D-glyceroyl phosphate => D-Glyceraldehyde 3-phosphate. D-Glyceraldehyde 3-phosphate + Orthophosphate + NAD+ <=> 3-Phospho-D-glyceroyl phosphate + NADH + H+ (R01061, EC 1.2.1.12). Catalysed by glyceraldehyde 3-phosphate dehydrogenase (phosphorylating): K750_01705, K750_04340.
4. D-Glyceraldehyde 3-phosphate <=> Glycerone phosphate (R01015, EC 5.3.1.1). Catalysed by triosephosphate isomerase (TIM): K750_07585.
5. D-Glyceraldehyde 3-phosphate + Glycerone phosphate => D-Fructose 1,6-bisphosphate. D-Fructose 1,6-bisphosphate <=> Glycerone phosphate + D-Glyceraldehyde 3-phosphate (R01068, EC 4.1.2.13). Catalysed by fructose-bisphosphate aldolase, class II: kbaY (K750_07660).
6. D-Fructose 1,6-bisphosphate => D-Fructose 6-phosphate. D-Fructose 1,6-bisphosphate + H2O <=> D-Fructose 6-phosphate + Orthophosphate (R00762, EC 3.1.3.11). Catalysed by fructose-1,6-bisphosphatase I: K750_00470.
7. D-Fructose 6-phosphate + D-Glyceraldehyde 3-phosphate <=> D-Erythrose 4-phosphate + D-Xylulose 5-phosphate (R01067, EC 2.2.1.1). Catalysed by transketolase: K750_03370.
8. D-Erythrose 4-phosphate + Glycerone phosphate => Sedoheptulose 1,7-bisphosphate. Sedoheptulose 1,7-bisphosphate <=> Glycerone phosphate + D-Erythrose 4-phosphate (R01829, EC 4.1.2.13). Catalysed by fructose-bisphosphate aldolase, class II: kbaY.
9. From the product of step 7: D-Erythrose 4-phosphate + D-Fructose 6-phosphate => Sedoheptulose 7-phosphate + D-Glyceraldehyde 3-phosphate. Sedoheptulose 7-phosphate + D-Glyceraldehyde 3-phosphate <=> D-Erythrose 4-phosphate + D-Fructose 6-phosphate (R08575, EC 2.2.1.2). Catalysed by transaldolase: K750_00960.
10. From the product of step 8: Sedoheptulose 1,7-bisphosphate => Sedoheptulose 7-phosphate. Reaction R01845. No gene is listed for this step.
11. Sedoheptulose 7-phosphate + D-Glyceraldehyde 3-phosphate <=> D-Ribose 5-phosphate + D-Xylulose 5-phosphate (R01641, EC 2.2.1.1). Catalysed by transketolase: K750_03370.
12. D-Ribose 5-phosphate <=> D-Ribulose 5-phosphate (R01056, EC 5.3.1.6). Catalysed by ribose 5-phosphate isomerase B: K750_05150.
13. From the product of step 11: D-Xylulose 5-phosphate => D-Ribulose 5-phosphate. D-Ribulose 5-phosphate <=> D-Xylulose 5-phosphate (R01529, EC 5.1.3.1). Catalysed by ribulose-phosphate 3-epimerase: K750_00475.
14. D-Ribulose 5-phosphate => D-Ribulose 1,5-bisphosphate. Reaction R01523. No gene is listed for this step.
